Inositol Metabolism in Mycobacterium tuberculosis H37Rv
Subsystem of Published model iNJ661m, a genome-scale metabolic model of Mycobacterium tuberculosis H37Rv. It holds 1 reaction and 1 gene.
The model file names no subsystems; reactions are grouped by the subsystem or pathway that their identifiers have in BiGG, VMH, KEGG or MetaCyc, so a group may be only a fragment of its pathway.

- Coenzyme-A + Malonate-semialdehyde + Nicotinamide-adenine-dinucleotide => Acetyl-CoA + CO2 + Nicotinamide-adenine-dinucleotide-reduced in the cytoplasm. methylmalonate semialdehyde dehydrogenase malonic semialdehyde (EC 1.2.1, 1.2.1.18, 1.2.1.27), encoded by mmsA [Rv0753c].